KBase model GCF_000253175.1: Fructose and mannose metabolism
Organism: Yersinia enterocolitica subsp. palearctica Y11
4 reactions and 4 genes.
The model file names no subsystems; reactions are grouped by the subsystem or pathway that their identifiers have in BiGG, VMH, KEGG or MetaCyc, so a group may be only a fragment of its pathway.

- ATP + D-fructose-1-phosphate <=> ADP + H+ + D-fructose-1,6-bisphosphate in the cytosol. ATP:D-fructose-1-phosphate 6-phosphotransferase (EC 2.7.1.56), encoded by fruK.
- NADPH + H+ + L-Sorbose 1P <=> NADP + Sorbitol 6-phosphate in the cytosol. rxn02313 (EC 1.1.1.-), encoded by Y11_RS10575.
- NAD + Sorbitol 6-phosphate <=> NADH + H+ + D-fructose-6-phosphate in the cytosol. D-sorbitol-6-phosphate:NAD 2-oxidoreductase (EC 1.1.1.140), encoded by srlD.
- D-fructose-1-phosphate <=> Glycerone-phosphate + D-Glyceraldehyde in the cytosol. D-Fructose 1-phosphate D-glyceraldehyde-3-phosphate-lyase (EC 4.1.2.13), encoded by fbaA.